One subsystem of blankName (saracardoso/Metabolic_Models), a genome-scale metabolic model of Homo sapiens: 4034 reactions and 586 genes (part 5 of 22).

624. MAR05760
   asparagine [extracellular] + cysteine [cytosol] + Na+ [extracellular] -> asparagine [cytosol] + cysteine [extracellular] + Na+ [cytosol]
   Genes: SLC7A6 or SLC1A5
   Evidence: PMID 14770309, 14770310
   MetaNetX MNXR96054

625. MAR05687
   asparagine [cytosol] + Na+ [extracellular] + phenylalanine [extracellular] -> asparagine [extracellular] + Na+ [cytosol] + phenylalanine [cytosol]
   Genes: SLC7A6
   Evidence: PMID 14770309, 14770310
   MetaNetX MNXR105699

626. MAR05761
   asparagine [extracellular] + leucine [cytosol] + Na+ [extracellular] -> asparagine [cytosol] + leucine [extracellular] + Na+ [cytosol]
   Genes: SLC7A6
   Evidence: PMID 14770309, 14770310
   MetaNetX MNXR105764

627. MAR05702
   asparagine [cytosol] + Na+ [extracellular] + tyrosine [extracellular] -> asparagine [extracellular] + Na+ [cytosol] + tyrosine [cytosol]
   Genes: SLC7A6
   Evidence: PMID 14770309, 14770310
   MetaNetX MNXR105714

628. MAR05762
   asparagine [extracellular] + Na+ [extracellular] + proline [cytosol] -> asparagine [cytosol] + Na+ [cytosol] + proline [extracellular]
   Genes: SLC7A6
   Evidence: PMID 14770309, 14770310
   MetaNetX MNXR105765

629. MAR05717
   asparagine [cytosol] + cysteine [extracellular] + Na+ [extracellular] -> asparagine [extracellular] + cysteine [cytosol] + Na+ [cytosol]
   Genes: SLC7A6 or SLC1A5 or SLC1A4
   Evidence: PMID 14770309, 14770310
   MetaNetX MNXR96989 Closed in the default model.

630. MAR05763
   asparagine [extracellular] + Na+ [extracellular] + valine [cytosol] -> asparagine [cytosol] + Na+ [cytosol] + valine [extracellular]
   Genes: SLC7A6
   Evidence: PMID 14770309, 14770310
   MetaNetX MNXR105766

631. MAR05732
   asparagine [cytosol] + leucine [extracellular] + Na+ [extracellular] -> asparagine [extracellular] + leucine [cytosol] + Na+ [cytosol]
   Genes: SLC7A6
   Evidence: PMID 14770309, 14770310
   MetaNetX MNXR105739

632. MAR05764
   asparagine [extracellular] + Na+ [extracellular] + threonine [cytosol] -> asparagine [cytosol] + Na+ [cytosol] + threonine [extracellular]
   Genes: SLC7A6 or SLC1A5
   Evidence: PMID 14770309, 14770310
   MetaNetX MNXR96062

633. MAR05747
   asparagine [cytosol] + Na+ [extracellular] + proline [extracellular] -> asparagine [extracellular] + Na+ [cytosol] + proline [cytosol]
   Genes: SLC7A6
   Evidence: PMID 14770309, 14770310
   MetaNetX MNXR105754

634. MAR05765
   asparagine [extracellular] + homoserine [cytosol] + Na+ [extracellular] -> asparagine [cytosol] + homoserine [extracellular] + Na+ [cytosol]
   Genes: SLC7A6
   Evidence: PMID 14770309, 14770310
   MetaNetX MNXR105767

635. MAR05778
   asparagine [cytosol] + Na+ [extracellular] + valine [extracellular] -> asparagine [extracellular] + Na+ [cytosol] + valine [cytosol]
   Genes: SLC7A6
   Evidence: PMID 14770309, 14770310
   MetaNetX MNXR105780

636. MAR05766
   asparagine [extracellular] + isoleucine [cytosol] + Na+ [extracellular] -> asparagine [cytosol] + isoleucine [extracellular] + Na+ [cytosol]
   Genes: SLC7A6
   Evidence: PMID 14770309, 14770310
   MetaNetX MNXR105768

637. MAR05793
   asparagine [cytosol] + Na+ [extracellular] + threonine [extracellular] -> asparagine [extracellular] + Na+ [cytosol] + threonine [cytosol]
   Genes: SLC7A6 or SLC1A5
   Evidence: PMID 14770309, 14770310
   MetaNetX MNXR104836

638. MAR05882
   asparagine [extracellular] + lysine [cytosol] + Na+ [extracellular] -> asparagine [cytosol] + lysine [extracellular] + Na+ [cytosol]
   Genes: SLC7A6
   Evidence: PMID 14770309, 14770310
   MetaNetX MNXR105878

639. MAR05808
   asparagine [cytosol] + homoserine [extracellular] + Na+ [extracellular] -> asparagine [extracellular] + homoserine [cytosol] + Na+ [cytosol]
   Genes: SLC7A6
   Evidence: PMID 14770309, 14770310
   MetaNetX MNXR105805

640. MAR05884
   asparagine [extracellular] + Na+ [extracellular] + ornithine [cytosol] -> asparagine [cytosol] + Na+ [cytosol] + ornithine [extracellular]
   Genes: SLC7A6
   Evidence: PMID 14770309, 14770310
   MetaNetX MNXR105880

641. MAR05823
   asparagine [cytosol] + isoleucine [extracellular] + Na+ [extracellular] -> asparagine [extracellular] + isoleucine [cytosol] + Na+ [cytosol]
   Genes: SLC7A6
   Evidence: PMID 14770309, 14770310
   MetaNetX MNXR105820

642. MAR05885
   asparagine [extracellular] + histidine [cytosol] + Na+ [extracellular] -> asparagine [cytosol] + histidine [extracellular] + Na+ [cytosol]
   Genes: SLC7A6
   Evidence: PMID 14770309, 14770310
   MetaNetX MNXR105881

643. MAR05918
   asparagine [cytosol] + lysine [extracellular] -> asparagine [extracellular] + lysine [cytosol]
   Genes: SLC7A9 and SLC7A6 and SLC3A1
   Evidence: PMID 14770309, 14770310
   MetaNetX MNXR105914

644. MAR05886
   asparagine [extracellular] + citrulline [cytosol] + Na+ [extracellular] -> asparagine [cytosol] + citrulline [extracellular] + Na+ [cytosol]
   Genes: SLC7A6
   Evidence: PMID 14770309, 14770310
   MetaNetX MNXR105882

645. MAR05950
   asparagine [cytosol] + ornithine [extracellular] -> asparagine [extracellular] + ornithine [cytosol]
   Genes: SLC7A9 and SLC7A6 and SLC3A1
   Evidence: PMID 14770309, 14770310
   MetaNetX MNXR105944

646. MAR06382
   asparagine [extracellular] + H+ [cytosol] + Na+ [extracellular] -> asparagine [cytosol] + H+ [extracellular] + Na+ [cytosol]
   Genes: SLC38A5 or SLC38A1 or SLC38A2 or SLC38A4 or SLC6A14
   Evidence: PMID 12845534
   MetaNetX MNXR96057 Closed in the default model.

647. MAR05966
   asparagine [cytosol] + histidine [extracellular] -> asparagine [extracellular] + histidine [cytosol]
   Genes: SLC7A9 and SLC7A6 and SLC3A1
   Evidence: PMID 14770309, 14770310
   MetaNetX MNXR105960

648. Transport of L-Asparagine by Atb0 Transporter
   asparagine [extracellular] + chloride [extracellular] + 2 Na+ [extracellular] -> asparagine [cytosol] + chloride [cytosol] + 2 Na+ [cytosol]
   Genes: SLC6A14
   Evidence: PMID 18195088
   MetaNetX MNXR96053 Closed in the default model.

649. MAR05982
   asparagine [cytosol] + citrulline [extracellular] -> asparagine [extracellular] + citrulline [cytosol]
   Genes: SLC7A9 and SLC7A6 and SLC3A1
   Evidence: PMID 14770309, 14770310
   MetaNetX MNXR105976

650. Asparagine Transport by B0At3
   asparagine [extracellular] + chloride [extracellular] + Na+ [extracellular] -> asparagine [cytosol] + chloride [cytosol] + Na+ [cytosol]
   Genes: CLTRN and SLC6A18 Closed in the default model.

651. MAR05096
   asparagine [cytosol] -> asparagine [mitochondria]
   Evidence: PMID 11452978
   MetaNetX MNXR96069 Closed in the default model.

652. MAR04849
   citrulline [cytosol] -> citrulline [extracellular]
   Genes: SLC7A2
   Evidence: PMID 14770310, 11004451, 15465786, 16082501, 17466261, 7718542, 10049700, 10072483, 10391915, 10574970, 11311135, 11389679, 11557028, 11564694, 11742812, 11827462, 12117417, 12824232, 14574404, 7690540, 9751058, 9759917, 12883891, 16288981, 1904693, 4424190, 6432599, 9868191
   MetaNetX MNXR96735 Closed in the default model.

653. MAR04995
   citrulline [extracellular] + H+ [extracellular] + ornithine [cytosol] -> citrulline [cytosol] + H+ [cytosol] + ornithine [extracellular]
   Evidence: PMID 14770309, 14770310
   MetaNetX MNXR105405 Closed in the default model.

654. MAR05581
   citrulline [cytosol] + lysine [extracellular] <-> citrulline [extracellular] + lysine [cytosol]
   Genes: SLC7A6 or SLC7A5
   Evidence: PMID 14770309, 14770310
   MetaNetX MNXR105609

655. MAR05586
   citrulline [cytosol] + histidine [extracellular] <-> citrulline [extracellular] + histidine [cytosol]
   Genes: SLC7A6 or SLC7A5
   Evidence: PMID 14770309, 14770310
   MetaNetX MNXR105613

656. MAR05971
   citrulline [extracellular] + glycine [cytosol] -> citrulline [cytosol] + glycine [extracellular]
   Genes: SLC7A9 and SLC7A6 and SLC3A1
   Evidence: PMID 14770309, 14770310
   MetaNetX MNXR105965

657. MAR05831
   citrulline [cytosol] + glycine [extracellular] + Na+ [extracellular] -> citrulline [extracellular] + glycine [cytosol] + Na+ [cytosol]
   Genes: SLC7A6
   Evidence: PMID 14770309, 14770310
   MetaNetX MNXR105828

658. MAR05973
   citrulline [extracellular] + glutamine [cytosol] -> citrulline [cytosol] + glutamine [extracellular]
   Genes: SLC7A9 and SLC7A6 and SLC3A1
   Evidence: PMID 14770309, 14770310
   MetaNetX MNXR105967

659. MAR05841
   citrulline [cytosol] + glutamine [extracellular] + Na+ [extracellular] -> citrulline [extracellular] + glutamine [cytosol] + Na+ [cytosol]
   Genes: SLC7A6
   Evidence: PMID 14770309, 14770310
   MetaNetX MNXR105838

660. MAR05974
   citrulline [extracellular] + serine [cytosol] -> citrulline [cytosol] + serine [extracellular]
   Genes: SLC7A9 and SLC7A6 and SLC3A1
   Evidence: PMID 14770309, 14770310
   MetaNetX MNXR105968

661. MAR05846
   citrulline [cytosol] + Na+ [extracellular] + serine [extracellular] -> citrulline [extracellular] + Na+ [cytosol] + serine [cytosol]
   Genes: SLC7A6
   Evidence: PMID 14770309, 14770310
   MetaNetX MNXR105842

662. MAR05975
   citrulline [extracellular] + methionine [cytosol] -> citrulline [cytosol] + methionine [extracellular]
   Genes: SLC7A9 and SLC7A6 and SLC3A1
   Evidence: PMID 14770309, 14770310
   MetaNetX MNXR105969

663. MAR05851
   citrulline [cytosol] + methionine [extracellular] + Na+ [extracellular] -> citrulline [extracellular] + methionine [cytosol] + Na+ [cytosol]
   Genes: SLC7A6
   Evidence: PMID 14770309, 14770310
   MetaNetX MNXR105847

664. MAR05976
   citrulline [extracellular] + tryptophan [cytosol] -> citrulline [cytosol] + tryptophan [extracellular]
   Genes: SLC7A9 and SLC7A6 and SLC3A1
   Evidence: PMID 14770309, 14770310
   MetaNetX MNXR105970

665. MAR05856
   citrulline [cytosol] + Na+ [extracellular] + tryptophan [extracellular] -> citrulline [extracellular] + Na+ [cytosol] + tryptophan [cytosol]
   Genes: SLC7A6
   Evidence: PMID 14770309, 14770310
   MetaNetX MNXR105852

666. MAR05977
   citrulline [extracellular] + phenylalanine [cytosol] -> citrulline [cytosol] + phenylalanine [extracellular]
   Genes: SLC7A9 and SLC7A6 and SLC3A1
   Evidence: PMID 14770309, 14770310
   MetaNetX MNXR105971

667. MAR05861
   citrulline [cytosol] + Na+ [extracellular] + phenylalanine [extracellular] -> citrulline [extracellular] + Na+ [cytosol] + phenylalanine [cytosol]
   Genes: SLC7A6
   Evidence: PMID 14770309, 14770310
   MetaNetX MNXR105857

668. MAR05978
   citrulline [extracellular] + tyrosine [cytosol] -> citrulline [cytosol] + tyrosine [extracellular]
   Genes: SLC7A9 and SLC7A6 and SLC3A1
   Evidence: PMID 14770309, 14770310
   MetaNetX MNXR105972

669. MAR05866
   citrulline [cytosol] + Na+ [extracellular] + tyrosine [extracellular] -> citrulline [extracellular] + Na+ [cytosol] + tyrosine [cytosol]
   Genes: SLC7A6
   Evidence: PMID 14770309, 14770310
   MetaNetX MNXR105862

670. MAR05979
   citrulline [extracellular] + cysteine [cytosol] -> citrulline [cytosol] + cysteine [extracellular]
   Genes: SLC7A9 and SLC7A6 and SLC3A1
   Evidence: PMID 14770309, 14770310
   MetaNetX MNXR105973

671. MAR05871
   citrulline [cytosol] + cysteine [extracellular] + Na+ [extracellular] -> citrulline [extracellular] + cysteine [cytosol] + Na+ [cytosol]
   Genes: SLC7A6
   Evidence: PMID 14770309, 14770310
   MetaNetX MNXR105867

672. MAR05980
   citrulline [extracellular] + leucine [cytosol] -> citrulline [cytosol] + leucine [extracellular]
   Genes: SLC7A9 and SLC7A6 and SLC3A1
   Evidence: PMID 14770309, 14770310
   MetaNetX MNXR105974

673. MAR05876
   citrulline [cytosol] + leucine [extracellular] + Na+ [extracellular] -> citrulline [extracellular] + leucine [cytosol] + Na+ [cytosol]
   Genes: SLC7A6
   Evidence: PMID 14770309, 14770310
   MetaNetX MNXR105872

674. MAR05981
   citrulline [extracellular] + proline [cytosol] -> citrulline [cytosol] + proline [extracellular]
   Genes: SLC7A9 and SLC7A6 and SLC3A1
   Evidence: PMID 14770309, 14770310
   MetaNetX MNXR105975

675. MAR05881
   citrulline [cytosol] + Na+ [extracellular] + proline [extracellular] -> citrulline [extracellular] + Na+ [cytosol] + proline [cytosol]
   Genes: SLC7A6
   Evidence: PMID 14770309, 14770310
   MetaNetX MNXR105877

676. MAR05983
   citrulline [extracellular] + valine [cytosol] -> citrulline [cytosol] + valine [extracellular]
   Genes: SLC7A9 and SLC7A6 and SLC3A1
   Evidence: PMID 14770309, 14770310
   MetaNetX MNXR105977

677. MAR05891
   citrulline [cytosol] + Na+ [extracellular] + valine [extracellular] -> citrulline [extracellular] + Na+ [cytosol] + valine [cytosol]
   Genes: SLC7A6
   Evidence: PMID 14770309, 14770310
   MetaNetX MNXR105887

678. MAR05984
   citrulline [extracellular] + threonine [cytosol] -> citrulline [cytosol] + threonine [extracellular]
   Genes: SLC7A9 and SLC7A6 and SLC3A1
   Evidence: PMID 14770309, 14770310
   MetaNetX MNXR105978

679. MAR05896
   citrulline [cytosol] + Na+ [extracellular] + threonine [extracellular] -> citrulline [extracellular] + Na+ [cytosol] + threonine [cytosol]
   Genes: SLC7A6
   Evidence: PMID 14770309, 14770310
   MetaNetX MNXR105892

680. MAR05985
   citrulline [extracellular] + homoserine [cytosol] -> citrulline [cytosol] + homoserine [extracellular]
   Genes: SLC7A9 and SLC7A6 and SLC3A1
   Evidence: PMID 14770309, 14770310
   MetaNetX MNXR105979

681. MAR05901
   citrulline [cytosol] + homoserine [extracellular] + Na+ [extracellular] -> citrulline [extracellular] + homoserine [cytosol] + Na+ [cytosol]
   Genes: SLC7A6
   Evidence: PMID 14770309, 14770310
   MetaNetX MNXR105897

682. MAR05986
   citrulline [extracellular] + isoleucine [cytosol] -> citrulline [cytosol] + isoleucine [extracellular]
   Genes: SLC7A9 and SLC7A6 and SLC3A1
   Evidence: PMID 14770309, 14770310
   MetaNetX MNXR105980

683. MAR05906
   citrulline [cytosol] + isoleucine [extracellular] + Na+ [extracellular] -> citrulline [extracellular] + isoleucine [cytosol] + Na+ [cytosol]
   Genes: SLC7A6
   Evidence: PMID 14770309, 14770310
   MetaNetX MNXR105902

684. MAR05092
   isoleucine [cytosol] -> isoleucine [extracellular]
   Genes: (SLC7A8 and SLC3A2) or SLC7A2 or SLC7A5 or SLC36A1 or SLC7A1 or SLC43A1 or SLC7A7 or SLC7A3 or SLC43A2
   Evidence: PMID 12930836, 16288981, 911815, 10049700, 10574970, 11389679, 11557028, 11564694, 12824232, 14574404
   MetaNetX MNXR100824 Closed in the default model.

685. MAR05316
   isoleucine [extracellular] + Na+ [extracellular] -> isoleucine [cytosol] + Na+ [cytosol]
   Genes: SLC6A15 or SLC6A19 or SLC6A14
   Evidence: PMID 12930836, 17322374
   MetaNetX MNXR100823 Closed in the default model.

686. MAR05472
   glycine [cytosol] + isoleucine [extracellular] <-> glycine [extracellular] + isoleucine [cytosol]
   Genes: SLC7A5
   Evidence: PMID 14770309, 14770310
   MetaNetX MNXR105515

687. MAR05320
   glycine [extracellular] + Na+ [extracellular] -> glycine [cytosol] + Na+ [cytosol]
   Genes: SLC38A1 or SLC38A2 or SLC38A4 or SLC6A19 or SLC6A14
   Evidence: PMID 12845534, 10823827, 11452978, 15632147
   MetaNetX MNXR100351 Closed in the default model.

688. MAR05460
   glycine [cytosol] + serine [extracellular] <-> glycine [extracellular] + serine [cytosol]
   Genes: SLC7A5 or SLC7A10 or SLC3A2
   Evidence: PMID 14770309, 14770310
   MetaNetX MNXR104342

689. MAR05462
   glycine [cytosol] + tryptophan [extracellular] <-> glycine [extracellular] + tryptophan [cytosol]
   Genes: SLC7A5
   Evidence: PMID 14770309, 14770310
   MetaNetX MNXR105507

690. MAR05463
   glycine [cytosol] + phenylalanine [extracellular] <-> glycine [extracellular] + phenylalanine [cytosol]
   Genes: SLC7A5
   Evidence: PMID 14770309, 14770310
   MetaNetX MNXR105508

691. MAR05464
   glycine [cytosol] + tyrosine [extracellular] <-> glycine [extracellular] + tyrosine [cytosol]
   Genes: SLC7A5
   Evidence: PMID 14770309, 14770310
   MetaNetX MNXR105509

692. MAR05466
   glycine [cytosol] + leucine [extracellular] <-> glycine [extracellular] + leucine [cytosol]
   Genes: SLC7A5
   Evidence: PMID 14770309, 14770310
   MetaNetX MNXR105510

693. MAR05467
   glycine [cytosol] + proline [extracellular] <-> glycine [extracellular] + proline [cytosol]
   Genes: SLC7A5
   Evidence: PMID 14770309, 14770310
   MetaNetX MNXR105511

694. MAR05469
   glycine [cytosol] + valine [extracellular] <-> glycine [extracellular] + valine [cytosol]
   Genes: SLC7A5
   Evidence: PMID 14770309, 14770310
   MetaNetX MNXR105513

695. MAR05470
   glycine [cytosol] + threonine [extracellular] <-> glycine [extracellular] + threonine [cytosol]
   Genes: SLC7A5 or SLC7A10 or SLC3A2
   Evidence: PMID 14770309, 14770310
   MetaNetX MNXR104841

696. MAR05471
   glycine [cytosol] + homoserine [extracellular] <-> glycine [extracellular] + homoserine [cytosol]
   Genes: SLC7A5
   Evidence: PMID 14770309, 14770310
   MetaNetX MNXR105514

697. MAR05588
   glutamine [cytosol] + glycine [extracellular] + Na+ [extracellular] -> glutamine [extracellular] + glycine [cytosol] + Na+ [cytosol]
   Genes: SLC7A6 or SLC7A5
   Evidence: PMID 14770309, 14770310
   MetaNetX MNXR105615

698. MAR05493
   glutamine [cytosol] + leucine [extracellular] <-> glutamine [extracellular] + leucine [cytosol]
   Genes: SLC7A5
   Evidence: PMID 14770309, 14770310
   MetaNetX MNXR105533

699. MAR05494
   glutamine [cytosol] + proline [extracellular] <-> glutamine [extracellular] + proline [cytosol]
   Genes: SLC7A5
   Evidence: PMID 14770309, 14770310
   MetaNetX MNXR105534

700. MAR05496
   glutamine [cytosol] + valine [extracellular] <-> glutamine [extracellular] + valine [cytosol]
   Genes: SLC7A5
   Evidence: PMID 14770309, 14770310
   MetaNetX MNXR105536

701. MAR05497
   glutamine [cytosol] + threonine [extracellular] <-> glutamine [extracellular] + threonine [cytosol]
   Genes: SLC7A5 or SLC7A10 or SLC3A2
   Evidence: PMID 14770309, 14770310
   MetaNetX MNXR104840

702. MAR05498
   glutamine [cytosol] + homoserine [extracellular] <-> glutamine [extracellular] + homoserine [cytosol]
   Genes: SLC7A5
   Evidence: PMID 14770309, 14770310
   MetaNetX MNXR105537

703. MAR05499
   glutamine [cytosol] + isoleucine [extracellular] <-> glutamine [extracellular] + isoleucine [cytosol]
   Genes: SLC7A5
   Evidence: PMID 14770309, 14770310
   MetaNetX MNXR105538

704. MAR05617
   glutamine [extracellular] + glycine [cytosol] + Na+ [extracellular] -> glutamine [cytosol] + glycine [extracellular] + Na+ [cytosol]
   Genes: SLC7A6 or SLC7A5
   Evidence: PMID 14770309, 14770310
   MetaNetX MNXR105639

705. MAR05634
   glutamine [cytosol] + Na+ [extracellular] + serine [extracellular] -> glutamine [extracellular] + Na+ [cytosol] + serine [cytosol]
   Genes: SLC7A6 or SLC1A5
   Evidence: PMID 14770309, 14770310
   MetaNetX MNXR104340

706. MAR05619
   glutamine [extracellular] + Na+ [extracellular] + serine [cytosol] -> glutamine [cytosol] + Na+ [cytosol] + serine [extracellular]
   Genes: SLC7A6 or SLC1A5
   Evidence: PMID 14770309, 14770310
   MetaNetX MNXR100251

707. MAR05649
   glutamine [cytosol] + methionine [extracellular] + Na+ [extracellular] -> glutamine [extracellular] + methionine [cytosol] + Na+ [cytosol]
   Genes: SLC7A6 or SLC7A5
   Evidence: PMID 14770309, 14770310
   MetaNetX MNXR105661

708. MAR05620
   glutamine [extracellular] + methionine [cytosol] + Na+ [extracellular] -> glutamine [cytosol] + methionine [extracellular] + Na+ [cytosol]
   Genes: SLC7A6 or SLC7A5
   Evidence: PMID 14770309, 14770310
   MetaNetX MNXR105640

709. MAR05664
   glutamine [cytosol] + Na+ [extracellular] + tryptophan [extracellular] -> glutamine [extracellular] + Na+ [cytosol] + tryptophan [cytosol]
   Genes: SLC7A6 or SLC7A5
   Evidence: PMID 14770309, 14770310
   MetaNetX MNXR105676

710. MAR05621
   glutamine [extracellular] + Na+ [extracellular] + tryptophan [cytosol] -> glutamine [cytosol] + Na+ [cytosol] + tryptophan [extracellular]
   Genes: SLC7A6 or SLC7A5
   Evidence: PMID 14770309, 14770310
   MetaNetX MNXR105641

711. MAR05679
   glutamine [cytosol] + Na+ [extracellular] + phenylalanine [extracellular] -> glutamine [extracellular] + Na+ [cytosol] + phenylalanine [cytosol]
   Genes: SLC7A6
   Evidence: PMID 14770309, 14770310
   MetaNetX MNXR105691

712. MAR05622
   glutamine [extracellular] + Na+ [extracellular] + phenylalanine [cytosol] -> glutamine [cytosol] + Na+ [cytosol] + phenylalanine [extracellular]
   Genes: SLC7A6 or SLC7A5
   Evidence: PMID 14770309, 14770310
   MetaNetX MNXR105642

713. MAR05694
   glutamine [cytosol] + Na+ [extracellular] + tyrosine [extracellular] -> glutamine [extracellular] + Na+ [cytosol] + tyrosine [cytosol]
   Genes: SLC7A6
   Evidence: PMID 14770309, 14770310
   MetaNetX MNXR105706

714. MAR05623
   glutamine [extracellular] + Na+ [extracellular] + tyrosine [cytosol] -> glutamine [cytosol] + Na+ [cytosol] + tyrosine [extracellular]
   Genes: SLC7A6 or SLC7A5
   Evidence: PMID 14770309, 14770310
   MetaNetX MNXR105643

715. MAR05709
   cysteine [extracellular] + glutamine [cytosol] + Na+ [extracellular] -> cysteine [cytosol] + glutamine [extracellular] + Na+ [cytosol]
   Genes: SLC7A6 or SLC1A5 or SLC1A4
   Evidence: PMID 14770309, 14770310
   MetaNetX MNXR96998 Closed in the default model.

716. MAR05553
   cysteine [cytosol] + valine [extracellular] <-> cysteine [extracellular] + valine [cytosol]
   Genes: SLC7A5
   Evidence: PMID 14770309, 14770310
   MetaNetX MNXR105584

717. MAR05554
   cysteine [cytosol] + threonine [extracellular] <-> cysteine [extracellular] + threonine [cytosol]
   Genes: SLC7A5
   Evidence: PMID 14770309, 14770310
   MetaNetX MNXR105585

718. MAR05555
   cysteine [cytosol] + homoserine [extracellular] <-> cysteine [extracellular] + homoserine [cytosol]
   Genes: SLC7A5
   Evidence: PMID 14770309, 14770310
   MetaNetX MNXR105586

719. MAR05556
   cysteine [cytosol] + isoleucine [extracellular] <-> cysteine [extracellular] + isoleucine [cytosol]
   Genes: SLC7A5
   Evidence: PMID 14770309, 14770310
   MetaNetX MNXR105587

720. MAR05707
   cysteine [extracellular] + glycine [cytosol] + Na+ [extracellular] -> cysteine [cytosol] + glycine [extracellular] + Na+ [cytosol]
   Genes: SLC7A6
   Evidence: PMID 14770309, 14770310
   MetaNetX MNXR105719

721. MAR05594
   cysteine [cytosol] + glycine [extracellular] + Na+ [extracellular] -> cysteine [extracellular] + glycine [cytosol] + Na+ [cytosol]
   Genes: SLC7A6 or SLC7A5
   Evidence: PMID 14770309, 14770310
   MetaNetX MNXR105621

722. MAR05710
   cysteine [extracellular] + Na+ [extracellular] + serine [cytosol] -> cysteine [cytosol] + Na+ [cytosol] + serine [extracellular]
   Genes: SLC7A6 or SLC1A5 or SLC1A4
   Evidence: PMID 14770309, 14770310
   MetaNetX MNXR97009 Closed in the default model.

723. MAR05624
   cysteine [cytosol] + glutamine [extracellular] + Na+ [extracellular] -> cysteine [extracellular] + glutamine [cytosol] + Na+ [cytosol]
   Genes: SLC7A6 or SLC1A5
   Evidence: PMID 14770309, 14770310
   MetaNetX MNXR100249

724. MAR05711
   cysteine [extracellular] + methionine [cytosol] + Na+ [extracellular] -> cysteine [cytosol] + methionine [extracellular] + Na+ [cytosol]
   Genes: SLC7A6
   Evidence: PMID 14770309, 14770310
   MetaNetX MNXR105720

725. MAR05639
   cysteine [cytosol] + Na+ [extracellular] + serine [extracellular] -> cysteine [extracellular] + Na+ [cytosol] + serine [cytosol]
   Genes: SLC7A6 or SLC1A5 or SLC1A4
   Evidence: PMID 14770309, 14770310
   MetaNetX MNXR104334 Closed in the default model.

726. MAR05712
   cysteine [extracellular] + Na+ [extracellular] + tryptophan [cytosol] -> cysteine [cytosol] + Na+ [cytosol] + tryptophan [extracellular]
   Genes: SLC7A6
   Evidence: PMID 14770309, 14770310
   MetaNetX MNXR105721

727. MAR05654
   cysteine [cytosol] + methionine [extracellular] + Na+ [extracellular] -> cysteine [extracellular] + methionine [cytosol] + Na+ [cytosol]
   Genes: SLC7A6 or SLC7A5
   Evidence: PMID 14770309, 14770310
   MetaNetX MNXR105666

728. MAR05713
   cysteine [extracellular] + Na+ [extracellular] + phenylalanine [cytosol] -> cysteine [cytosol] + Na+ [cytosol] + phenylalanine [extracellular]
   Genes: SLC7A6
   Evidence: PMID 14770309, 14770310
   MetaNetX MNXR105722

729. MAR05669
   cysteine [cytosol] + Na+ [extracellular] + tryptophan [extracellular] -> cysteine [extracellular] + Na+ [cytosol] + tryptophan [cytosol]
   Genes: SLC7A6 or SLC7A5
   Evidence: PMID 14770309, 14770310
   MetaNetX MNXR105681

730. MAR05714
   cysteine [extracellular] + Na+ [extracellular] + tyrosine [cytosol] -> cysteine [cytosol] + Na+ [cytosol] + tyrosine [extracellular]
   Genes: SLC7A6
   Evidence: PMID 14770309, 14770310
   MetaNetX MNXR105723

731. MAR05684
   cysteine [cytosol] + Na+ [extracellular] + phenylalanine [extracellular] -> cysteine [extracellular] + Na+ [cytosol] + phenylalanine [cytosol]
   Genes: SLC7A6
   Evidence: PMID 14770309, 14770310
   MetaNetX MNXR105696

732. MAR05715
   cysteine [extracellular] + leucine [cytosol] + Na+ [extracellular] -> cysteine [cytosol] + leucine [extracellular] + Na+ [cytosol]
   Genes: SLC7A6
   Evidence: PMID 14770309, 14770310
   MetaNetX MNXR105724

733. MAR05699
   cysteine [cytosol] + Na+ [extracellular] + tyrosine [extracellular] -> cysteine [extracellular] + Na+ [cytosol] + tyrosine [cytosol]
   Genes: SLC7A6
   Evidence: PMID 14770309, 14770310
   MetaNetX MNXR105711

734. MAR05716
   cysteine [extracellular] + Na+ [extracellular] + proline [cytosol] -> cysteine [cytosol] + Na+ [cytosol] + proline [extracellular]
   Genes: SLC7A6
   Evidence: PMID 14770309, 14770310
   MetaNetX MNXR105725

735. MAR05730
   cysteine [cytosol] + leucine [extracellular] + Na+ [extracellular] -> cysteine [extracellular] + leucine [cytosol] + Na+ [cytosol]
   Genes: SLC7A6
   Evidence: PMID 14770309, 14770310
   MetaNetX MNXR105737

736. MAR05718
   cysteine [extracellular] + Na+ [extracellular] + valine [cytosol] -> cysteine [cytosol] + Na+ [cytosol] + valine [extracellular]
   Genes: SLC7A6
   Evidence: PMID 14770309, 14770310
   MetaNetX MNXR105726

737. MAR05745
   cysteine [cytosol] + Na+ [extracellular] + proline [extracellular] -> cysteine [extracellular] + Na+ [cytosol] + proline [cytosol]
   Genes: SLC7A6
   Evidence: PMID 14770309, 14770310
   MetaNetX MNXR105752

738. MAR05719
   cysteine [extracellular] + Na+ [extracellular] + threonine [cytosol] -> cysteine [cytosol] + Na+ [cytosol] + threonine [extracellular]
   Genes: SLC7A6 or SLC1A5 or SLC1A4 or SLC7A11
   Evidence: PMID 14770309, 14770310
   MetaNetX MNXR97015 Closed in the default model.

739. MAR05775
   cysteine [cytosol] + Na+ [extracellular] + valine [extracellular] -> cysteine [extracellular] + Na+ [cytosol] + valine [cytosol]
   Genes: SLC7A6
   Evidence: PMID 14770309, 14770310
   MetaNetX MNXR105777

740. MAR05720
   cysteine [extracellular] + homoserine [cytosol] + Na+ [extracellular] -> cysteine [cytosol] + homoserine [extracellular] + Na+ [cytosol]
   Genes: SLC7A6
   Evidence: PMID 14770309, 14770310
   MetaNetX MNXR105727

741. MAR05790
   cysteine [cytosol] + Na+ [extracellular] + threonine [extracellular] -> cysteine [extracellular] + Na+ [cytosol] + threonine [cytosol]
   Genes: SLC7A6 or SLC1A5 or SLC1A4
   Evidence: PMID 14770309, 14770310
   MetaNetX MNXR104838 Closed in the default model.

742. MAR05721
   cysteine [extracellular] + isoleucine [cytosol] + Na+ [extracellular] -> cysteine [cytosol] + isoleucine [extracellular] + Na+ [cytosol]
   Genes: SLC7A6
   Evidence: PMID 14770309, 14770310
   MetaNetX MNXR105728

743. MAR05805
   cysteine [cytosol] + homoserine [extracellular] + Na+ [extracellular] -> cysteine [extracellular] + homoserine [cytosol] + Na+ [cytosol]
   Genes: SLC7A6
   Evidence: PMID 14770309, 14770310
   MetaNetX MNXR105802

744. MAR05867
   cysteine [extracellular] + lysine [cytosol] + Na+ [extracellular] -> cysteine [cytosol] + lysine [extracellular] + Na+ [cytosol]
   Genes: SLC7A6
   Evidence: PMID 14770309, 14770310
   MetaNetX MNXR105863

745. MAR05820
   cysteine [cytosol] + isoleucine [extracellular] + Na+ [extracellular] -> cysteine [extracellular] + isoleucine [cytosol] + Na+ [cytosol]
   Genes: SLC7A6
   Evidence: PMID 14770309, 14770310
   MetaNetX MNXR105817

746. MAR05869
   cysteine [extracellular] + Na+ [extracellular] + ornithine [cytosol] -> cysteine [cytosol] + Na+ [cytosol] + ornithine [extracellular]
   Genes: SLC7A6
   Evidence: PMID 14770309, 14770310
   MetaNetX MNXR105865

747. MAR05915
   cysteine [cytosol] + lysine [extracellular] -> cysteine [extracellular] + lysine [cytosol]
   Genes: SLC7A9 and SLC7A6 and SLC3A1
   Evidence: PMID 14770309, 14770310
   MetaNetX MNXR105911

748. MAR05870
   cysteine [extracellular] + histidine [cytosol] + Na+ [extracellular] -> cysteine [cytosol] + histidine [extracellular] + Na+ [cytosol]
   Genes: SLC7A6
   Evidence: PMID 14770309, 14770310
   MetaNetX MNXR105866

749. MAR05947
   cysteine [cytosol] + ornithine [extracellular] -> cysteine [extracellular] + ornithine [cytosol]
   Genes: SLC7A9 and SLC7A6 and SLC3A1
   Evidence: PMID 14770309, 14770310
   MetaNetX MNXR105942

750. MAR06377
   cysteine [extracellular] + Na+ [extracellular] -> cysteine [cytosol] + Na+ [cytosol]
   Genes: SLC6A15 or SLC1A5 or SLC1A4 or SLC38A4 or SLC6A19 or SLC6A14
   Evidence: PMID 12845534, 10823827, 11452978, 15632147
   MetaNetX MNXR97028 Closed in the default model.

751. MAR05963
   cysteine [cytosol] + histidine [extracellular] -> cysteine [extracellular] + histidine [cytosol]
   Genes: SLC7A9 and SLC7A6 and SLC3A1
   Evidence: PMID 14770309, 14770310
   MetaNetX MNXR105957

752. MAR09599
   chloride [extracellular] + cysteine [extracellular] + 2 Na+ [extracellular] -> chloride [cytosol] + cysteine [cytosol] + 2 Na+ [cytosol]
   Genes: SLC6A9 or SLC6A14 Closed in the default model.

753. MAR05121
   cysteine [cytosol] -> cysteine [mitochondria]
   Evidence: PMID 911815, 12930836, 16288981
   MetaNetX MNXR97029

754. Transport of L-Cysteine with Symport of Sodium And Antiport of Proton by Snat5 Transporter
   cysteine [extracellular] + H+ [cytosol] + Na+ [extracellular] -> cysteine [cytosol] + H+ [extracellular] + Na+ [cytosol]
   Genes: SLC38A5
   Evidence: PMID 12845534, 4652039, 18195088
   MetaNetX MNXR97010 Closed in the default model.

755. Cysteine Transport by B0At3
   chloride [extracellular] + cysteine [extracellular] + Na+ [extracellular] -> chloride [cytosol] + cysteine [cytosol] + Na+ [cytosol]
   Genes: CLTRN and SLC6A18 Closed in the default model.

756. MAR05070
   histidine [cytosol] -> histidine [extracellular]
   Genes: (SLC7A8 and SLC3A2) or SLC7A2 or SLC7A5 or SLC36A1 or SLC7A1 or SLC43A1 or SLC7A7 or SLC7A3 or SLC43A2
   Evidence: PMID 14770310, 11004451, 15465786, 16082501, 17466261, 7718542, 10049700, 10072483, 10391915, 10574970, 11311135, 11389679, 11557028, 11564694, 11742812, 11827462, 12117417, 12824232, 14574404, 7690540, 9751058, 9759917, 12883891, 16288981, 1904693, 4424190, 6432599, 9868191
   MetaNetX MNXR100649 Closed in the default model.

757. MAR05333
   histidine [extracellular] + Na+ [extracellular] -> histidine [cytosol] + Na+ [cytosol]
   Genes: SLC38A2 or SLC38A4 or SLC6A14
   Evidence: PMID 10823827, 12845534
   MetaNetX MNXR100646 Closed in the default model.

758. MAR05580
   histidine [cytosol] + lysine [extracellular] <-> histidine [extracellular] + lysine [cytosol]
   Genes: SLC7A6 or SLC7A5
   Evidence: PMID 14770309, 14770310
   MetaNetX MNXR105608

759. MAR05335
   H+ [cytosol] + histidine [extracellular] + 2 Na+ [extracellular] -> H+ [extracellular] + histidine [cytosol] + 2 Na+ [cytosol]
   Genes: SLC38A3
   MetaNetX MNXR100648 Closed in the default model.

760. MAR05585
   histidine [cytosol] + ornithine [extracellular] <-> histidine [extracellular] + ornithine [cytosol]
   Genes: SLC7A6 or SLC7A5
   Evidence: PMID 14770309, 14770310
   MetaNetX MNXR105612

761. MAR05955
   glycine [cytosol] + histidine [extracellular] -> glycine [extracellular] + histidine [cytosol]
   Genes: SLC7A9 and SLC7A6 and SLC3A1
   Evidence: PMID 14770309, 14770310
   MetaNetX MNXR105949

762. MAR05589
   glycine [extracellular] + Na+ [extracellular] + serine [cytosol] -> glycine [cytosol] + Na+ [cytosol] + serine [extracellular]
   Genes: SLC7A6 or SLC7A5
   Evidence: PMID 14770309, 14770310
   MetaNetX MNXR105616

763. MAR05632
   glycine [cytosol] + Na+ [extracellular] + serine [extracellular] -> glycine [extracellular] + Na+ [cytosol] + serine [cytosol]
   Genes: SLC7A6 or SLC7A5
   Evidence: PMID 14770309, 14770310
   MetaNetX MNXR105649

764. MAR05590
   glycine [extracellular] + methionine [cytosol] + Na+ [extracellular] -> glycine [cytosol] + methionine [extracellular] + Na+ [cytosol]
   Genes: SLC7A6 or SLC7A5
   Evidence: PMID 14770309, 14770310
   MetaNetX MNXR105617

765. MAR05647
   glycine [cytosol] + methionine [extracellular] + Na+ [extracellular] -> glycine [extracellular] + methionine [cytosol] + Na+ [cytosol]
   Genes: SLC7A6 or SLC7A5
   Evidence: PMID 14770309, 14770310
   MetaNetX MNXR105659

766. MAR05591
   glycine [extracellular] + Na+ [extracellular] + tryptophan [cytosol] -> glycine [cytosol] + Na+ [cytosol] + tryptophan [extracellular]
   Genes: SLC7A6 or SLC7A5
   Evidence: PMID 14770309, 14770310
   MetaNetX MNXR105618

767. MAR05662
   glycine [cytosol] + Na+ [extracellular] + tryptophan [extracellular] -> glycine [extracellular] + Na+ [cytosol] + tryptophan [cytosol]
   Genes: SLC7A6 or SLC7A5
   Evidence: PMID 14770309, 14770310
   MetaNetX MNXR105674

768. MAR05592
   glycine [extracellular] + Na+ [extracellular] + phenylalanine [cytosol] -> glycine [cytosol] + Na+ [cytosol] + phenylalanine [extracellular]
   Genes: SLC7A6 or SLC7A5
   Evidence: PMID 14770309, 14770310
   MetaNetX MNXR105619

769. MAR05677
   glycine [cytosol] + Na+ [extracellular] + phenylalanine [extracellular] -> glycine [extracellular] + Na+ [cytosol] + phenylalanine [cytosol]
   Genes: SLC7A6
   Evidence: PMID 14770309, 14770310
   MetaNetX MNXR105689

770. MAR05593
   glycine [extracellular] + Na+ [extracellular] + tyrosine [cytosol] -> glycine [cytosol] + Na+ [cytosol] + tyrosine [extracellular]
   Genes: SLC7A6 or SLC7A5
   Evidence: PMID 14770309, 14770310
   MetaNetX MNXR105620

771. MAR05692
   glycine [cytosol] + Na+ [extracellular] + tyrosine [extracellular] -> glycine [extracellular] + Na+ [cytosol] + tyrosine [cytosol]
   Genes: SLC7A6
   Evidence: PMID 14770309, 14770310
   MetaNetX MNXR105704

772. MAR05595
   glycine [extracellular] + leucine [cytosol] + Na+ [extracellular] -> glycine [cytosol] + leucine [extracellular] + Na+ [cytosol]
   Genes: SLC7A6 or SLC7A5
   Evidence: PMID 14770309, 14770310
   MetaNetX MNXR105622

773. MAR05722
   glycine [cytosol] + leucine [extracellular] + Na+ [extracellular] -> glycine [extracellular] + leucine [cytosol] + Na+ [cytosol]
   Genes: SLC7A6
   Evidence: PMID 14770309, 14770310
   MetaNetX MNXR105729

774. MAR05596
   glycine [extracellular] + Na+ [extracellular] + proline [cytosol] -> glycine [cytosol] + Na+ [cytosol] + proline [extracellular]
   Genes: SLC7A6 or SLC7A5
   Evidence: PMID 14770309, 14770310
   MetaNetX MNXR105623

775. MAR05737
   glycine [cytosol] + Na+ [extracellular] + proline [extracellular] -> glycine [extracellular] + Na+ [cytosol] + proline [cytosol]
   Genes: SLC7A6
   Evidence: PMID 14770309, 14770310
   MetaNetX MNXR105744

776. MAR05598
   glycine [extracellular] + Na+ [extracellular] + valine [cytosol] -> glycine [cytosol] + Na+ [cytosol] + valine [extracellular]
   Genes: SLC7A6 or SLC7A5
   Evidence: PMID 14770309, 14770310
   MetaNetX MNXR105625

777. MAR05767
   glycine [cytosol] + Na+ [extracellular] + valine [extracellular] -> glycine [extracellular] + Na+ [cytosol] + valine [cytosol]
   Genes: SLC7A6
   Evidence: PMID 14770309, 14770310
   MetaNetX MNXR105769

778. MAR05599
   glycine [extracellular] + Na+ [extracellular] + threonine [cytosol] -> glycine [cytosol] + Na+ [cytosol] + threonine [extracellular]
   Genes: SLC7A6 or SLC7A5
   Evidence: PMID 14770309, 14770310
   MetaNetX MNXR105626

779. MAR05782
   glycine [cytosol] + Na+ [extracellular] + threonine [extracellular] -> glycine [extracellular] + Na+ [cytosol] + threonine [cytosol]
   Genes: SLC7A6
   Evidence: PMID 14770309, 14770310
   MetaNetX MNXR105784

780. MAR05600
   glycine [extracellular] + homoserine [cytosol] + Na+ [extracellular] -> glycine [cytosol] + homoserine [extracellular] + Na+ [cytosol]
   Genes: SLC7A6 or SLC7A5
   Evidence: PMID 14770309, 14770310
   MetaNetX MNXR105627

781. MAR05797
   glycine [cytosol] + homoserine [extracellular] + Na+ [extracellular] -> glycine [extracellular] + homoserine [cytosol] + Na+ [cytosol]
   Genes: SLC7A6
   Evidence: PMID 14770309, 14770310
   MetaNetX MNXR105794

782. MAR05601
   glycine [extracellular] + isoleucine [cytosol] + Na+ [extracellular] -> glycine [cytosol] + isoleucine [extracellular] + Na+ [cytosol]
   Genes: SLC7A6 or SLC7A5
   Evidence: PMID 14770309, 14770310
   MetaNetX MNXR105628

783. MAR05812
   glycine [cytosol] + isoleucine [extracellular] + Na+ [extracellular] -> glycine [extracellular] + isoleucine [cytosol] + Na+ [cytosol]
   Genes: SLC7A6
   Evidence: PMID 14770309, 14770310
   MetaNetX MNXR105809

784. MAR05827
   glycine [extracellular] + lysine [cytosol] + Na+ [extracellular] -> glycine [cytosol] + lysine [extracellular] + Na+ [cytosol]
   Genes: SLC7A6
   Evidence: PMID 14770309, 14770310
   MetaNetX MNXR105824

785. MAR05907
   glycine [cytosol] + lysine [extracellular] -> glycine [extracellular] + lysine [cytosol]
   Genes: SLC7A9 and SLC7A6 and SLC3A1
   Evidence: PMID 14770309, 14770310
   MetaNetX MNXR105903

Subsystem: Transport reactions